KEGG-1 (Salb-GEM): C5-Branched dibasic acid metabolism
Organism: Streptomyces albus J1074
10 reactions and 14 genes.

1. 4-hydroxy-4-methyl-2-oxoglutarate pyruvate-lyase (pyruvate-forming) (R00008), EC 4.1.3.17
   Parapyruvate <-> 2 Pyruvate  (system)
   Genes: WP_003948979.1
   Note: Included by getKEGGModelFromOrganism (using HMMs)

2. pyruvate:pyruvate acetaldehydetransferase (decarboxylating); (R00226), EC 2.2.1.6
   CO2 + (S)-2-Acetolactate <-> 2 Pyruvate  (system)
   Genes: WP_003951027.1 or WP_003948151.1 or WP_003951994.1 or WP_003951028.1
   Note: Included by getKEGGModelFromOrganism (using HMMs)

3. (3S)-citramalyl-CoA pyruvate-lyase (acetyl-CoA-forming) (R00237), EC 4.1.3.25
   (3S)-Citramalyl-CoA <-> Pyruvate + Acetyl-CoA  (system)
   Genes: WP_003951894.1 or WP_008415931.1
   Note: Included by getKEGGModelFromOrganism (using HMMs)

4. L-erythro-3-methylmalyl-CoA glyoxylate-lyase (propanoyl-CoA-forming) (R00934), EC 4.1.3.24
   Glyoxylate + Propanoyl-CoA <-> L-erythro-3-Methylmalyl-CoA  (system)
   Genes: WP_003951894.1
   Note: Included by getKEGGModelFromOrganism (using HMMs)

5. (2R,3S)-3-methylmalate:NAD+ oxidoreductase (R00994), EC 1.1.1.85
   NADH + CO2 + H+ + 2-Oxobutanoate <-> NAD+ + D-erythro-3-Methylmalate  (system)
   Genes: WP_003951041.1
   Note: Included by getKEGGModelFromOrganism (using HMMs)

6. 2-methylmaleate hydratase; (R03898), EC 4.2.1.35
   H2O + 2-Methylmaleate <-> D-erythro-3-Methylmalate  (system)
   Genes: WP_003951084.1 or WP_003951085.1
   Note: Included by getKEGGModelFromOrganism (using HMMs)

7. Itaconate:CoA ligase (ADP-forming) (R02404), EC 6.2.1.5
   ATP + CoA + Itaconate <-> ADP + Orthophosphate + Itaconyl-CoA  (system)
   Genes: WP_003948505.1 or WP_003948506.1
   Note: Included by getKEGGModelFromOrganism (using HMMs)

8. succinyl-CoA:itaconate CoA-transferase (R02407), EC 2.8.3.-
   Succinyl-CoA + Itaconate <-> Succinate + Itaconyl-CoA  (system)
   Genes: WP_003947806.1 or WP_003952122.1
   Note: Included by getKEGGModelFromOrganism (using HMMs)

9. succinyl-CoA:(S)-citramalate CoA-transferase (R03154), EC 2.8.3.22
   Succinyl-CoA + (S)-2-Methylmalate <-> Succinate + (3S)-Citramalyl-CoA  (system)
   Genes: WP_003947806.1 or WP_003952122.1
   Note: Included by getKEGGModelFromOrganism (using HMMs)

10. (R)-2-Methylmalate hydro-lyase (2-methylmaleate-forming) (R03896), EC 4.2.1.35
   (R)-2-Methylmalate <-> H2O + 2-Methylmaleate  (system)
   Genes: WP_003951084.1 or WP_003951085.1
   Note: Included by getKEGGModelFromOrganism (using HMMs)